# Biosynthesis of cofactors - Arcobacter nitrofigilis (part 1 of 2)
KEGG pathway ant01240
Organism: Arcobacter nitrofigilis (Prokaryotes > Bacteria > Campylobacterota > Arcobacter)
The steps and any description are KEGG's general ones. This genome's genes are matched to them by orthology.
Class: Pathway map

[Heme biosynthesis, plants and bacteria, glutamate => heme (module M00121, complete in this genome)]
(1) L-Glutamate => L-Glutamyl-tRNA(Glu). tRNA(Glu) + L-Glutamate + ATP <=> L-Glutamyl-tRNA(Glu) + Diphosphate + AMP (R05578, EC 6.1.1.17). Catalysed by glutamyl-tRNA synthetase: Arnit_0156, Arnit_1725.
(2) L-Glutamyl-tRNA(Glu) => (S)-4-Amino-5-oxopentanoate. L-Glutamyl-tRNA(Glu) + NADPH + H+ <=> (S)-4-Amino-5-oxopentanoate + tRNA(Glu) + NADP+ (R04109, EC 1.2.1.70). Catalysed by glutamyl-tRNA reductase: Arnit_0646.
(3) (S)-4-Amino-5-oxopentanoate => 5-Aminolevulinate. 5-Aminolevulinate <=> (S)-4-Amino-5-oxopentanoate (R02272, EC 5.4.3.8). Catalysed by glutamate-1-semialdehyde 2,1-aminomutase: Arnit_1410.
(4) 5-Aminolevulinate => Porphobilinogen. 2 5-Aminolevulinate <=> Porphobilinogen + 2 H2O (R00036, EC 4.2.1.24). Catalysed by porphobilinogen synthase: Arnit_1673.
(5) Porphobilinogen => Hydroxymethylbilane. 4 Porphobilinogen + H2O <=> Hydroxymethylbilane + 4 Ammonia (R00084, EC 2.5.1.61). Catalysed by hydroxymethylbilane synthase: Arnit_2733.
(6) Hydroxymethylbilane => Uroporphyrinogen III. Hydroxymethylbilane <=> Uroporphyrinogen III + H2O (R03165, EC 4.2.1.75). Catalysed by uroporphyrinogen-III synthase: Arnit_1684, Arnit_1777.
(7) Uroporphyrinogen III => Coproporphyrinogen III. Uroporphyrinogen III <=> Coproporphyrinogen III + 4 CO2 (R03197, EC 4.1.1.37). Catalysed by uroporphyrinogen decarboxylase: Arnit_2230.
(8) Coproporphyrinogen III => Protoporphyrinogen IX. Coproporphyrinogen III + 2 S-Adenosyl-L-methionine <=> Protoporphyrinogen IX + 2 CO2 + 2 L-Methionine + 2 5'-Deoxyadenosine (R06895, EC 1.3.98.3). Catalysed by oxygen-independent coproporphyrinogen III oxidase: Arnit_1665.
(9) Protoporphyrinogen IX => Protoporphyrin. Protoporphyrinogen IX + 3 Acceptor <=> Protoporphyrin + 3 Reduced acceptor (R12605, EC 1.3.99.-). Catalysed by protoporphyrinogen IX oxidase: Arnit_0146, Arnit_2399.
(10) Protoporphyrin => Heme. Protoporphyrin + Fe2+ <=> Heme + 2 H+ (R00310, EC 4.98.1.1). Catalysed by protoporphyrin/coproporphyrin ferrochelatase: Arnit_0384, Arnit_0789.

[Pyrimidine ribonucleotide biosynthesis, UMP => UDP/UTP,CDP/CTP (module M00052, complete in this genome)]
(1) UMP <=> UDP. ATP + UMP <=> ADP + UDP (R00158, EC 2.7.4.22). Catalysed by uridylate kinase: Arnit_0920.
(2) UDP <=> UTP. ATP + UDP <=> ADP + UTP (R00156, EC 2.7.4.6). Catalysed by nucleoside-diphosphate kinase: Arnit_2748.
(3) UTP => CTP. ATP + UTP + Ammonia <=> ADP + Orthophosphate + CTP (R00571, EC 6.3.4.2). Catalysed by CTP synthase: Arnit_3028. Alternatively: ATP + UTP + L-Glutamine + H2O <=> ADP + Orthophosphate + CTP + L-Glutamate (R00573, EC 6.3.4.2). Catalysed by CTP synthase: Arnit_3028.
(4) CTP <=> CDP. ATP + CDP <=> ADP + CTP (R00570, EC 2.7.4.6). Catalysed by nucleoside-diphosphate kinase: Arnit_2748.

[NAD biosynthesis, aspartate => quinolinate => NAD (module M00115, complete in this genome)]
(1) L-Aspartate => Iminoaspartate. L-Aspartate + Oxygen <=> Iminoaspartate + Hydrogen peroxide (R00481, EC 1.4.3.16). Catalysed by L-aspartate oxidase: Arnit_2063.
(2) Iminoaspartate => Quinolinate. Quinolinate + 2 H2O + Orthophosphate <=> Iminoaspartate + Glycerone phosphate (R04292, EC 2.5.1.72). Catalysed by quinolinate synthase: Arnit_0472.
(3) Quinolinate => Nicotinate D-ribonucleotide. Nicotinate D-ribonucleotide + Diphosphate + CO2 <=> Quinolinate + 5-Phospho-alpha-D-ribose 1-diphosphate (R03348, EC 2.4.2.19). Catalysed by nicotinate-nucleotide pyrophosphorylase (carboxylating): Arnit_0473.
(4) Nicotinate D-ribonucleotide => Deamino-NAD+. ATP + Nicotinate D-ribonucleotide <=> Diphosphate + Deamino-NAD+ (R03005, EC 2.7.7.18). Catalysed by nicotinate-nucleotide adenylyltransferase: Arnit_0421.
(5) Deamino-NAD+ => NAD+. ATP + Deamino-NAD+ + Ammonia <=> AMP + Diphosphate + NAD+ (R00189, EC 6.3.1.5). Catalysed by NAD+ synthase: Arnit_1875.

[Coenzyme A biosynthesis, pantothenate => CoA (module M00120, complete in this genome)]
(1) Pantothenate => D-4'-Phosphopantothenate. ATP + Pantothenate <=> ADP + D-4'-Phosphopantothenate (R03018, EC 2.7.1.33). Catalysed by type III pantothenate kinase: Arnit_0544.
(2) D-4'-Phosphopantothenate => (R)-4'-Phosphopantothenoyl-L-cysteine. CTP + D-4'-Phosphopantothenate + L-Cysteine <=> CMP + Diphosphate + (R)-4'-Phosphopantothenoyl-L-cysteine (R04231, EC 6.3.2.5). Catalysed by phosphopantothenoylcysteine decarboxylase / phosphopantothenate---cysteine ligase: Arnit_2915.
(3) (R)-4'-Phosphopantothenoyl-L-cysteine => Pantetheine 4'-phosphate. (R)-4'-Phosphopantothenoyl-L-cysteine <=> Pantetheine 4'-phosphate + CO2 (R03269, EC 4.1.1.36). Catalysed by phosphopantothenoylcysteine decarboxylase / phosphopantothenate---cysteine ligase: Arnit_2915.
(4) Pantetheine 4'-phosphate => Dephospho-CoA. ATP + Pantetheine 4'-phosphate <=> Diphosphate + Dephospho-CoA (R03035, EC 2.7.7.3). Catalysed by pantetheine-phosphate adenylyltransferase: Arnit_1965.
(5) Dephospho-CoA => CoA. ATP + Dephospho-CoA <=> ADP + CoA (R00130, EC 2.7.1.24). Catalysed by dephospho-CoA kinase: Arnit_0226.

[Biotin biosynthesis, pimeloyl-ACP/CoA => biotin (module M00123, complete in this genome)]
(1) Pimeloyl-[acyl-carrier protein] => 8-Amino-7-oxononanoate. Pimeloyl-[acyl-carrier protein] + L-Alanine <=> 8-Amino-7-oxononanoate + Acyl-carrier protein + CO2 (R10124, EC 2.3.1.47). Catalysed by 8-amino-7-oxononanoate synthase: Arnit_2820.
(2) New starting compound: Pimeloyl-CoA => 8-Amino-7-oxononanoate. Pimeloyl-CoA + L-Alanine <=> 8-Amino-7-oxononanoate + CoA + CO2 (R03210, EC 2.3.1.47). Catalysed by 8-amino-7-oxononanoate synthase: Arnit_2820.
(3) 8-Amino-7-oxononanoate => 7,8-Diaminononanoate. S-Adenosyl-L-methionine + 8-Amino-7-oxononanoate <=> S-Adenosyl-4-methylthio-2-oxobutanoate + 7,8-Diaminononanoate (R03231, EC 2.6.1.62). Catalysed by adenosylmethionine---8-amino-7-oxononanoate aminotransferase: Arnit_2389.
(4) 7,8-Diaminononanoate => Dethiobiotin. ATP + 7,8-Diaminononanoate + CO2 <=> ADP + Orthophosphate + Dethiobiotin (R03182, EC 6.3.3.3). Catalysed by dethiobiotin synthetase: Arnit_2465.
(5) Dethiobiotin => Biotin. Dethiobiotin + Sulfur donor + 2 S-Adenosyl-L-methionine + 2 e- + 2 H+ <=> Biotin + 2 L-Methionine + 2 5'-Deoxyadenosine (R01078, EC 2.8.1.6). Catalysed by biotin synthase: Arnit_2960.

[Molybdenum cofactor biosynthesis, GTP => molybdenum cofactor (module M00880, complete in this genome)]
(1) GTP => (8S)-3',8-Cyclo-7,8-dihydroguanosine 5'-triphosphate. GTP + S-Adenosyl-L-methionine + Reduced acceptor <=> (8S)-3',8-Cyclo-7,8-dihydroguanosine 5'-triphosphate + 5'-Deoxyadenosine + L-Methionine + Acceptor (R09394, EC 4.1.99.22). Catalysed by GTP 3',8-cyclase: Arnit_0594.
(2) (8S)-3',8-Cyclo-7,8-dihydroguanosine 5'-triphosphate => Precursor Z. (8S)-3',8-Cyclo-7,8-dihydroguanosine 5'-triphosphate + H2O <=> Precursor Z + Diphosphate (R11372, EC 4.6.1.17). Catalysed by cyclic pyranopterin monophosphate synthase: Arnit_3044.
(3) Precursor Z => Molybdopterin. Precursor Z + 2 Thiocarboxy-[sulfur-carrier protein] <=> Molybdopterin + 2 Sulfur-carrier protein (R09395, EC 2.8.1.12). Catalysed by molybdopterin synthase catalytic subunit: Arnit_2633.
(4) Molybdopterin => Adenylated molybdopterin. ATP + Molybdopterin <=> Diphosphate + Adenylated molybdopterin (R09726, EC 2.7.7.75). Catalysed by molybdopterin adenylyltransferase: Arnit_1556.
(5) Adenylated molybdopterin => Molybdoenzyme molybdenum cofactor. Adenylated molybdopterin + Molybdate <=> Molybdoenzyme molybdenum cofactor + AMP + H2O (R09735, EC 2.10.1.1). Catalysed by molybdopterin molybdotransferase: Arnit_0501, Arnit_1819.

[Menaquinone biosynthesis, modified futalosine pathway (module M00931, complete in this genome)]
(1) Chorismate => 3-[(1-Carboxyvinyl)oxy]benzoate. Chorismate <=> 3-[(1-Carboxyvinyl)oxy]benzoate + H2O (R10666, EC 4.2.1.151). Catalysed by chorismate dehydratase: Arnit_2635.
(2) 3-[(1-Carboxyvinyl)oxy]benzoate => 6-Amino-6-deoxyfutalosine. S-Adenosyl-L-methionine + 3-[(1-Carboxyvinyl)oxy]benzoate + H2O <=> 6-Amino-6-deoxyfutalosine + L-Methionine + HCO3- (R10667, EC 2.5.1.120). Catalysed by aminodeoxyfutalosine synthase: Arnit_2823.
(3) 6-Amino-6-deoxyfutalosine => Dehypoxanthine futalosine. 6-Amino-6-deoxyfutalosine + H2O <=> Dehypoxanthine futalosine + Adenine (R10668, EC 3.2.2.30). Catalysed by adenosylhomocysteine/aminodeoxyfutalosine nucleosidase: Arnit_2332.
(4) Dehypoxanthine futalosine => Cyclic dehypoxanthine futalosine. Dehypoxanthine futalosine + S-Adenosyl-L-methionine <=> Cyclic dehypoxanthine futalosine + 5'-Deoxyadenosine + L-Methionine (R08588, EC 1.21.98.1). Catalysed by cyclic dehypoxanthinyl futalosine synthase: Arnit_1727.
(5) Cyclic dehypoxanthine futalosine => 1,4-Dihydroxy-6-naphthoate. Cyclic dehypoxanthine futalosine <=> 1,4-Dihydroxy-6-naphthoate + Glycerone (R08589, EC 4.1.99.29). Catalysed by 5,8-dihydroxy-2-naphthoate synthase: Arnit_2964.

[Adenine ribonucleotide biosynthesis, IMP => ADP,ATP (module M00049, complete in this genome)]
(1) IMP => N6-(1,2-Dicarboxyethyl)-AMP. GTP + IMP + L-Aspartate <=> GDP + Orthophosphate + N6-(1,2-Dicarboxyethyl)-AMP (R01135, EC 6.3.4.4). Catalysed by adenylosuccinate synthase: Arnit_0238.
(2) N6-(1,2-Dicarboxyethyl)-AMP => AMP. N6-(1,2-Dicarboxyethyl)-AMP <=> Fumarate + AMP (R01083, EC 4.3.2.2). Catalysed by adenylosuccinate lyase: Arnit_0089.
(3) AMP => ADP. ATP + AMP <=> 2 ADP (R00127, EC 2.7.4.3). Catalysed by adenylate kinase: Arnit_1132, Arnit_1133.
(4) ADP => ATP. ATP + NDP <=> ADP + Nucleoside triphosphate (R00331, EC 2.7.4.6). Catalysed by nucleoside-diphosphate kinase: Arnit_2748.

[C1-unit interconversion, prokaryotes (module M00140, complete in this genome)]
(1) Tetrahydrofolate => 5,10-Methylenetetrahydrofolate. 5,10-Methylenetetrahydrofolate + Glycine + H2O <=> Tetrahydrofolate + L-Serine (R00945, EC 2.1.2.1). Catalysed by glycine hydroxymethyltransferase: Arnit_0926.
(2) 5,10-Methylenetetrahydrofolate <=> 5,10-Methenyltetrahydrofolate. 5,10-Methylenetetrahydrofolate + NADP+ <=> 5,10-Methenyltetrahydrofolate + NADPH (R01220, EC 1.5.1.5). Catalysed by methylenetetrahydrofolate dehydrogenase (NADP+) / methenyltetrahydrofolate cyclohydrolase: Arnit_0909.
(3) 5,10-Methenyltetrahydrofolate <=> 10-Formyltetrahydrofolate. 5,10-Methenyltetrahydrofolate + H2O <=> 10-Formyltetrahydrofolate + H+ (R01655, EC 3.5.4.9). Catalysed by methylenetetrahydrofolate dehydrogenase (NADP+) / methenyltetrahydrofolate cyclohydrolase: Arnit_0909.
(4) 10-Formyltetrahydrofolate => Tetrahydrofolate. Tetrahydrofolate + Formate + ATP <=> ADP + Orthophosphate + 10-Formyltetrahydrofolate (R00943, EC 6.3.4.3). Catalysed by formate--tetrahydrofolate ligase: Arnit_1014.

[Cobalamin biosynthesis, anaerobic, uroporphyrinogen III => sirohydrochlorin => cobyrinate a,c-diamide (module M00924, partly present)]
(1) Uroporphyrinogen III => Precorrin 2. 2 S-Adenosyl-L-methionine + Uroporphyrinogen III <=> 2 S-Adenosyl-L-homocysteine + Precorrin 2 (R03194, EC 2.1.1.107). Catalysed by uroporphyrin-III C-methyltransferase: Arnit_0591.
(2) Precorrin 2 => Sirohydrochlorin. Precorrin 2 + NAD+ <=> Sirohydrochlorin + NADH + H+ (R03947, EC 1.3.1.76). Catalysed by precorrin-2 dehydrogenase: Arnit_0590.
(3) Sirohydrochlorin => Cobalt-sirohydrochlorin. Sirohydrochlorin + Cobalt ion <=> Cobalt-sirohydrochlorin + 2 H+ (R05807, EC 4.99.1.3). Catalysed by sirohydrochlorin cobaltochelatase: Arnit_2196.
(4) Cobalt-sirohydrochlorin => Cobalt-factor III. Cobalt-sirohydrochlorin + S-Adenosyl-L-methionine <=> Cobalt-factor III + S-Adenosyl-L-homocysteine (R05808, EC 2.1.1.151). Catalysed by precorrin-2/cobalt-factor-2 C20-methyltransferase: Arnit_2195.
(5) Cobalt-factor III => Cobalt-precorrin 4. S-Adenosyl-L-methionine + Cobalt-factor III + Reduced acceptor <=> S-Adenosyl-L-homocysteine + Cobalt-precorrin 4 + Acceptor (R11580, EC 2.1.1.272). Catalysed by precorrin-3B C17-methyltransferase / cobalt-factor III methyltransferase: Arnit_2188.
(6) Cobalt-precorrin 4 => Cobalt-precorrin 5A. Cobalt-precorrin 4 + S-Adenosyl-L-methionine <=> Cobalt-precorrin 5A + S-Adenosyl-L-homocysteine (R05810, EC 2.1.1.271). Catalysed by precorrin-4/cobalt-precorrin-4 C11-methyltransferase: Arnit_2190.
(7) Cobalt-precorrin 5A => Cobalt-precorrin 5B. Cobalt-precorrin 5A + H2O <=> Cobalt-precorrin 5B + Acetaldehyde (R07772, EC 3.7.1.12). Catalysed by cobalt-precorrin 5A hydrolase: Arnit_2189.
(8) Cobalt-precorrin 5B => Cobalt-precorrin 6. Cobalt-precorrin 5B + S-Adenosyl-L-methionine <=> Cobalt-precorrin 6 + S-Adenosyl-L-homocysteine (R07773, EC 2.1.1.195). Catalysed by cobalt-precorrin-5B (C1)-methyltransferase: Arnit_2192.
(9) Cobalt-precorrin 6 => Cobalt-dihydro-precorrin 6. Reaction R05812. No gene is listed for this step.
(10) Cobalt-dihydro-precorrin 6 => Cobalt-precorrin 7. Cobalt-dihydro-precorrin 6 + S-Adenosyl-L-methionine <=> Cobalt-precorrin 7 + S-Adenosyl-L-homocysteine + CO2 (R07774, EC 2.1.1.196). Catalysed by precorrin-6B C5,15-methyltransferase / cobalt-precorrin-6B C5,C15-methyltransferase: Arnit_2191.
(11) Cobalt-precorrin 7 => Cobalt-precorrin 8. Cobalt-precorrin 7 + S-Adenosyl-L-methionine <=> Cobalt-precorrin 8 + S-Adenosyl-L-homocysteine (R07775, EC 2.1.1.289). Catalysed by precorrin-6B C5,15-methyltransferase / cobalt-precorrin-6B C5,C15-methyltransferase: Arnit_2191.
(12) Cobalt-precorrin 8 <=> Cobyrinate (R05814, EC 5.4.99.60). Catalysed by precorrin-8X/cobalt-precorrin-8 methylmutase: Arnit_2194.
(13) Cobyrinate => Cob(II)yrinate a,c diamide. Cobyrinate + 2 L-Glutamine + 2 ATP + 2 H2O <=> Cob(II)yrinate a,c diamide + 2 L-Glutamate + 2 ADP + 2 Orthophosphate (R05815, EC 6.3.5.11). Catalysed by cobyrinic acid a,c-diamide synthase: Arnit_1845.

[Pimeloyl-ACP biosynthesis, BioC-BioH pathway, malonyl-ACP => pimeloyl-ACP (module M00572, partly present)]
(1) Malonyl-[acyl-carrier protein] => Malonyl-[acp] methyl ester. S-Adenosyl-L-methionine + Malonyl-[acyl-carrier protein] <=> S-Adenosyl-L-homocysteine + Malonyl-[acp] methyl ester (R09543, EC 2.1.1.197). Catalysed by malonyl-CoA O-methyltransferase: Arnit_3052.
(2) Malonyl-[acp] methyl ester => 3-Ketoglutaryl-[acp] methyl ester. Malonyl-[acp] methyl ester + Malonyl-[acyl-carrier protein] <=> 3-Ketoglutaryl-[acp] methyl ester + CO2 + Acyl-carrier protein (R10115, EC 2.3.1.179, 2.3.1.41). Catalysed by 3-oxoacyl-[acyl-carrier-protein] synthase I: Arnit_2328; 3-oxoacyl-[acyl-carrier-protein] synthase II: Arnit_0495, Arnit_2314.
(3) 3-Ketoglutaryl-[acp] methyl ester => 3-Hydroxyglutaryl-[acp] methyl ester. 3-Ketoglutaryl-[acp] methyl ester + NADPH + H+ <=> 3-Hydroxyglutaryl-[acp] methyl ester + NADP+ (R10116, EC 1.1.1.100). Catalysed by 3-oxoacyl-[acyl-carrier protein] reductase: Arnit_0497, Arnit_2322.
(4) 3-Hydroxyglutaryl-[acp] methyl ester => Enoylglutaryl-[acp] methyl ester. 3-Hydroxyglutaryl-[acp] methyl ester <=> Enoylglutaryl-[acp] methyl ester + H2O (R10117, EC 4.2.1.59). Catalysed by 3-hydroxyacyl-[acyl-carrier-protein] dehydratase: Arnit_3005.
(5) Enoylglutaryl-[acp] methyl ester => Glutaryl-[acp] methyl ester. Enoylglutaryl-[acp] methyl ester + NADPH + H+ <=> Glutaryl-[acp] methyl ester + NADP+ (R10118, EC 1.3.1.10). Catalysed by enoyl-[acyl-carrier protein] reductase I: Arnit_0425.
(6) Glutaryl-[acp] methyl ester => 3-Ketopimeloyl-[acp] methyl ester. Glutaryl-[acp] methyl ester + Malonyl-[acyl-carrier protein] <=> 3-Ketopimeloyl-[acp] methyl ester + CO2 + Acyl-carrier protein (R10119, EC 2.3.1.179, 2.3.1.41). Catalysed by 3-oxoacyl-[acyl-carrier-protein] synthase I: Arnit_2328; 3-oxoacyl-[acyl-carrier-protein] synthase II: Arnit_0495, Arnit_2314.
(7) 3-Ketopimeloyl-[acp] methyl ester => 3-Hydroxypimeloyl-[acp] methyl ester. 3-Ketopimeloyl-[acp] methyl ester + NADPH + H+ <=> 3-Hydroxypimeloyl-[acp] methyl ester + NADP+ (R10120, EC 1.1.1.100). Catalysed by 3-oxoacyl-[acyl-carrier protein] reductase: Arnit_0497, Arnit_2322.
(8) 3-Hydroxypimeloyl-[acp] methyl ester => Enoylpimeloyl-[acp] methyl ester. 3-Hydroxypimeloyl-[acp] methyl ester <=> Enoylpimeloyl-[acp] methyl ester + H2O (R10121, EC 4.2.1.59). Catalysed by 3-hydroxyacyl-[acyl-carrier-protein] dehydratase: Arnit_3005.
(9) Enoylpimeloyl-[acp] methyl ester => Pimeloyl-[acyl-carrier protein] methyl ester. Enoylpimeloyl-[acp] methyl ester + NADPH + H+ <=> Pimeloyl-[acyl-carrier protein] methyl ester + NADP+ (R10122, EC 1.3.1.10). Catalysed by enoyl-[acyl-carrier protein] reductase I: Arnit_0425.
(10) Pimeloyl-[acyl-carrier protein] methyl ester => Pimeloyl-[acyl-carrier protein]. Reaction R09725. No gene is listed for this step.

[Riboflavin biosynthesis, plants and bacteria, GTP => riboflavin/FMN/FAD (module M00125, partly present)]
(1) GTP => 2,5-Diamino-6-(5-phospho-D-ribosylamino)pyrimidin-4(3H)-one. GTP + 4 H2O <=> Formate + 2,5-Diamino-6-(5-phospho-D-ribosylamino)pyrimidin-4(3H)-one + 2 Orthophosphate (R00425, EC 3.5.4.25). Catalysed by GTP cyclohydrolase II: Arnit_1041, Arnit_1674; 3,4-dihydroxy 2-butanone 4-phosphate synthase / GTP cyclohydrolase II: Arnit_1709.
(2) 2,5-Diamino-6-(5-phospho-D-ribosylamino)pyrimidin-4(3H)-one => 5-Amino-6-(5'-phosphoribosylamino)uracil. 2,5-Diamino-6-(5-phospho-D-ribosylamino)pyrimidin-4(3H)-one + H2O <=> 5-Amino-6-(5'-phosphoribosylamino)uracil + Ammonia (R03459, EC 3.5.4.26). Catalysed by diaminohydroxyphosphoribosylaminopyrimidine deaminase / 5-amino-6-(5-phosphoribosylamino)uracil reductase: Arnit_0484.
(3) 5-Amino-6-(5'-phosphoribosylamino)uracil => 5-Amino-6-(5'-phospho-D-ribitylamino)uracil. 5-Amino-6-(5'-phospho-D-ribitylamino)uracil + NADP+ <=> 5-Amino-6-(5'-phosphoribosylamino)uracil + NADPH + H+ (R03458, EC 1.1.1.193). Catalysed by diaminohydroxyphosphoribosylaminopyrimidine deaminase / 5-amino-6-(5-phosphoribosylamino)uracil reductase: Arnit_0484.
(4) 5-Amino-6-(5'-phospho-D-ribitylamino)uracil => 5-Amino-6-(1-D-ribitylamino)uracil. Reaction R07280. No gene is listed for this step.
(5) New starting compound: D-Ribulose 5-phosphate => L-3,4-Dihydroxybutan-2-one 4-phosphate. D-Ribulose 5-phosphate <=> L-3,4-Dihydroxybutan-2-one 4-phosphate + Formate (R07281, EC 4.1.99.12). Catalysed by 3,4-dihydroxy 2-butanone 4-phosphate synthase: Arnit_2720; 3,4-dihydroxy 2-butanone 4-phosphate synthase / GTP cyclohydrolase II: Arnit_1709.
(6) 5-Amino-6-(1-D-ribitylamino)uracil + L-3,4-Dihydroxybutan-2-one 4-phosphate => 6,7-Dimethyl-8-(D-ribityl)lumazine. 5-Amino-6-(1-D-ribitylamino)uracil + L-3,4-Dihydroxybutan-2-one 4-phosphate <=> 6,7-Dimethyl-8-(D-ribityl)lumazine + 2 H2O + Orthophosphate (R04457, EC 2.5.1.78). Catalysed by 6,7-dimethyl-8-ribityllumazine synthase: Arnit_2288.
(7) 6,7-Dimethyl-8-(D-ribityl)lumazine => Riboflavin. 2 6,7-Dimethyl-8-(D-ribityl)lumazine <=> Riboflavin + 5-Amino-6-(1-D-ribitylamino)uracil (R00066, EC 2.5.1.9). Catalysed by riboflavin synthase: Arnit_3012.
(8) Riboflavin => FMN. ATP + Riboflavin <=> ADP + FMN (R00549, EC 2.7.1.26). Catalysed by riboflavin kinase / FMN adenylyltransferase: Arnit_2302.
(9) FMN => FAD. ATP + FMN <=> Diphosphate + FAD (R00161, EC 2.7.7.2). Catalysed by riboflavin kinase / FMN adenylyltransferase: Arnit_2302.

[Cobalamin biosynthesis, cobyrinate a,c-diamide => cobalamin (module M00122, partly present)]
(1) Cob(II)yrinate a,c diamide => Adenosyl cobyrinate a,c diamide. Reaction R12184. No gene is listed for this step.
(2) Adenosyl cobyrinate a,c diamide => Adenosyl cobyrinate hexaamide. Adenosyl cobyrinate a,c diamide + 4 L-Glutamine + 4 ATP + 4 H2O <=> Adenosyl cobyrinate hexaamide + 4 L-Glutamate + 4 Orthophosphate + 4 ADP (R05225, EC 6.3.5.10). Catalysed by adenosylcobyric acid synthase: Arnit_1837.
(3) Adenosyl cobyrinate hexaamide => Adenosyl cobinamide. ATP + Adenosyl cobyrinate hexaamide + (R)-1-Aminopropan-2-ol <=> ADP + Orthophosphate + Adenosyl cobinamide (R07302, EC 6.3.1.10). Catalysed by adenosylcobinamide-phosphate synthase: Arnit_1844.
(4) Adenosyl cobinamide => Adenosyl cobinamide phosphate. Adenosyl cobinamide + ATP <=> Adenosyl cobinamide phosphate + ADP (R05221, EC 2.7.1.156). Catalysed by adenosylcobinamide kinase / adenosylcobinamide-phosphate guanylyltransferase: Arnit_1838. Alternatively: Adenosyl cobinamide + GTP <=> Adenosyl cobinamide phosphate + GDP (R06558, EC 2.7.1.156). Catalysed by adenosylcobinamide kinase / adenosylcobinamide-phosphate guanylyltransferase: Arnit_1838.
- Alternative to steps 3-4: Adenosyl cobyrinate hexaamide => Adenosyl cobinamide phosphate. Adenosyl cobyrinate hexaamide + D-1-Aminopropan-2-ol O-phosphate + ATP <=> Adenosyl cobinamide phosphate + ADP + Orthophosphate (R06529, EC 6.3.1.10). Catalysed by adenosylcobinamide-phosphate synthase: Arnit_1844.
